Drug metabolism - other enzymes in Fusobacterium nucleatum subsp. nucleatum ChDC F316
Subsystem of 1307428.4 (emmamglass/PATHGENN), a genome-scale metabolic model of Fusobacterium nucleatum subsp. nucleatum ChDC F316. It holds 5 reactions and 3 genes.
The model file names no subsystems; reactions are grouped by the subsystem or pathway that their identifiers have in BiGG, VMH, KEGG or MetaCyc, so a group may be only a fragment of its pathway.
Identifiers like fnu:FN0288 are KEGG genes, often of other species, which seem to stand in for this genome's matching genes.

1. 6-Methylthiopurine 5'-Monophosphate Ribonucleotide:Diphosphate Phospho-D-Ribosyltransferase (rxn11766_c), EC 2.4.2.8
   6-Methylmercaptopurine + PRPP <-> 6-Methylthioinosine-5'-monophosphate + PPi + H+  (cytosol)
   Genes: fnu:FN0288

2. 6-Thioinosine 5'-Monophosphate:Diphosphate Phospho-D-Ribosyltransferase (rxn11765_c), EC 2.4.2.8
   Mercaptopurine + PRPP <-> 6-Thioinosine 5'-monophosphate + PPi + H+  (cytosol)
   Genes: fnu:FN0288

3. 6-thioinosine 5'-monophosphate:NAD+ oxidoreductase (rxn11768_c), EC 1.1.1.205
   6-Thioinosine 5'-monophosphate + H2O + NAD <-> 6-Thioxanthine 5'-monophosphate + NADH + H+  (cytosol)
   Genes: fnu:FN1231

4. 6-Thioxanthine 5'-Monophosphate:L-Glutamine Amido-Ligase (Amp-Forming) (rxn11772_c), EC 6.3.5.2
   H2O + ATP + L-Glutamine + 6-Thioxanthine 5'-monophosphate <-> 6-Thioguanosine monophosphate + PPi + AMP + L-Glutamate + 3 H+  (cytosol)
   Genes: fnu:FN1444

5. 6-Thioguanosine Monophosphate:Diphosphate Phospho-D-Ribosyltransferase (rxn11773_c), EC 2.4.2.8
   Thioguanine + PRPP <-> 6-Thioguanosine monophosphate + PPi + H+  (cytosol)
   Genes: fnu:FN0288